communityA_1313290_3_modelXA_1165092_3_model (LuisSoares/MMinte): genome-scale metabolic model of Erysipelothrix rhusiopathiae SY1027
File communityA_1313290_3_modelXA_1165092_3_model.xml in the GitHub repository LuisSoares/MMinte.

The model has 2435 reactions, 2523 metabolites and 1652 genes. Metabolites by compartment: cytosol_0 2217, extracellular_0 190, compartment u 116.
The model file names no subsystems; reactions are grouped by the subsystem or pathway that their identifiers have in BiGG, VMH, KEGG or MetaCyc, so a group may be only a fragment of its pathway.

Subsystems (reactions, genes):
- Reactions with no subsystem: 1916, 1406
- Transport: 403, 246
- Exchange and demand reactions: 116, 0

Biomass reaction GramPositiveBiomass auto biomass: 41.2914 ATP + 0.00793966 NAD + 0.00793966 NADP + 0.00793966 CoA + 0.00793966 FAD + 0.00793966 Pyridoxal phosphate + 0.00793966 S Adenosyl L methionine + 0.261005 L Glutamate + 0.00793966 Heme + 0.00793966 Mn2 + 0.409331 Glycine + 0.00793966 Zn2 + 0.267561 L Alanine + 0.0424026 GTP + 0.323695 L Lysine + 0.148326 L Aspartate + 0.00793966 GSH + 0.00793966 Sulfate + 0.193398 L Arginine + 0.0261242 CTP + 0.261005 L Glutamine + 0.216753 L Serine + 0.00793966 TPP + 0.00793966 Cu2 + 0.113498 L Methionine + 0.0282247 UTP + 0.00793966 Ca2 + 0.0544956 L Tryptophan + 0.176189 L Phenylalanine + 41.257 H + 0.11104 L Tyrosine + 0.056954 L Cysteine + 0.00793966 Tetrahydrofolate + 0.00793966 Cl + 0.34746 L Leucine + 0.0171046 dATP + 0.00793966 Putrescine + 0.0819482 L Histidine + 0.161028 L Proline + 0.148326 L Asparagine + 0.00793966 Co2 + 0.307716 L Valine + 0.186842 L Threonine + 0.00793966 Calomide + 0.00793966 10 Formyltetrahydrofolate + 0.00793966 K + 0.00793966 Riboflavin + 0.00977254 dGTP + 0.00793966 Mg + 0.00793966 Spermidine + 0.270429 L Isoleucine + 0.00793966 5 Methyltetrahydrofolate + 0.00977254 dCTP + 0.0171046 TTP + 0.00793966 Siroheme + 0.00180606 Bactoprenyl diphosphate + 0.00793966 Fe2 + 0.00793966 fe3 + 0.00180606 tcam + 0.00793966 ACP + 0.00793966 2 Demethylmenaquinone 8 + 0.00793966 Menaquinone 8 + 0.00858713 phosphatidylethanolamine dioctadecanoyl + 0.00858713 Phosphatidylglycerol dioctadecanoyl + 0.00793966 Ubiquinone 8 + 0.00180606 Peptidoglycan polymer n subunits + 0.00180606 glycerol teichoic acid n45 linked unsubstituted + 0.00180606 glycerol teichoic acid n45 linked D ala substituted + 0.00180606 glycerol teichoic acid n45 linked glucose substituted + 0.00858713 Diisoheptadecanoylphosphatidylethanolamine + 0.00858713 Dianteisoheptadecanoylphosphatidylethanolamine + 0.00858713 Diisoheptadecanoylphosphatidylglycerol + 0.00858713 Dianteisoheptadecanoylphosphatidylglycerol + 0.00180606 Stearoyllipoteichoic acid n24 linked unsubstituted + 0.00180606 Isoheptadecanoyllipoteichoic acid n24 linked unsubstituted + 0.00180606 Anteisoheptadecanoyllipoteichoic acid n24 linked unsubstituted + 0.00180606 Stearoyllipoteichoic acid n24 linked glucose substituted + 0.00180606 Isoheptadecanoyllipoteichoic acid n24 linked glucose substituted + 0.00180606 Anteisoheptadecanoyllipoteichoic acid n24 linked glucose substituted + 0.00180606 Stearoyllipoteichoic acid n24 linked N acetyl D glucosamine + 0.00180606 Isoheptadecanoyllipoteichoic acid n24 linked N acetyl D glucosamine + 0.00180606 Anteisoheptadecanoyllipoteichoic acid n24 linked N acetyl D glucosamine + 0.00180606 Stearoyllipoteichoic acid n24 linked D alanine substituted + 0.00180606 Isoheptadecanoyllipoteichoic acid n24 linked D alanine substituted + 0.00180606 Anteisoheptadecanoyllipoteichoic acid n24 linked D alanine substituted + 0.00858713 Stearoylcardiolipin B subtilis + 0.00858713 Isoheptadecanoylcardiolipin B subtilis + 0.00858713 Anteisoheptadecanoylcardiolipin B subtilis + Protein biosynthesis + DNA replication + RNA transcription => 45.354 H2O + 41.257 ADP + 41.2491 Phosphate + 0.184901 PPi + 0.00793966 Dimethylbenzimidazole + 0.00793966 Cobinamide + Biomass + 0.00793966 apo ACP + 0.00722423 Peptidoglycan polymer n 1 subunits

Biomass reaction GramPositiveBiomass auto biomass: 41.2914 ATP + 0.00793966 NAD + 0.00793966 NADP + 0.00793966 CoA + 0.00793966 FAD + 0.00793966 Pyridoxal phosphate + 0.00793966 S Adenosyl L methionine + 0.261005 L Glutamate + 0.00793966 Heme + 0.00793966 Mn2 + 0.409331 Glycine + 0.00793966 Zn2 + 0.267561 L Alanine + 0.0424026 GTP + 0.323695 L Lysine + 0.148326 L Aspartate + 0.00793966 GSH + 0.00793966 Sulfate + 0.193398 L Arginine + 0.0261242 CTP + 0.261005 L Glutamine + 0.216753 L Serine + 0.00793966 TPP + 0.00793966 Cu2 + 0.113498 L Methionine + 0.0282247 UTP + 0.00793966 Ca2 + 0.0544956 L Tryptophan + 0.176189 L Phenylalanine + 41.257 H + 0.11104 L Tyrosine + 0.056954 L Cysteine + 0.00793966 Tetrahydrofolate + 0.00793966 Cl + 0.34746 L Leucine + 0.0152114 dATP + 0.00793966 Putrescine + 0.0819482 L Histidine + 0.161028 L Proline + 0.148326 L Asparagine + 0.00793966 Co2 + 0.307716 L Valine + 0.186842 L Threonine + 0.00793966 Calomide + 0.00793966 10 Formyltetrahydrofolate + 0.00793966 K + 0.00793966 Riboflavin + 0.0116638 dGTP + 0.00793966 Mg + 0.00793966 Spermidine + 0.270429 L Isoleucine + 0.00793966 5 Methyltetrahydrofolate + 0.0116638 dCTP + 0.0152114 TTP + 0.00793966 Siroheme + 0.00180606 Bactoprenyl diphosphate + 0.00793966 Fe2 + 0.00793966 fe3 + 0.00180606 tcam + 0.00793966 ACP + 0.00793966 2 Demethylmenaquinone 8 + 0.00793966 Menaquinone 8 + 0.00858713 phosphatidylethanolamine dioctadecanoyl + 0.00858713 Phosphatidylglycerol dioctadecanoyl + 0.00793966 Ubiquinone 8 + 0.00180606 Peptidoglycan polymer n subunits + 0.00180606 glycerol teichoic acid n45 linked unsubstituted + 0.00180606 glycerol teichoic acid n45 linked D ala substituted + 0.00180606 glycerol teichoic acid n45 linked glucose substituted + 0.00858713 Diisoheptadecanoylphosphatidylethanolamine + 0.00858713 Dianteisoheptadecanoylphosphatidylethanolamine + 0.00858713 Diisoheptadecanoylphosphatidylglycerol + 0.00858713 Dianteisoheptadecanoylphosphatidylglycerol + 0.00180606 Stearoyllipoteichoic acid n24 linked unsubstituted + 0.00180606 Isoheptadecanoyllipoteichoic acid n24 linked unsubstituted + 0.00180606 Anteisoheptadecanoyllipoteichoic acid n24 linked unsubstituted + 0.00180606 Stearoyllipoteichoic acid n24 linked glucose substituted + 0.00180606 Isoheptadecanoyllipoteichoic acid n24 linked glucose substituted + 0.00180606 Anteisoheptadecanoyllipoteichoic acid n24 linked glucose substituted + 0.00180606 Stearoyllipoteichoic acid n24 linked N acetyl D glucosamine + 0.00180606 Isoheptadecanoyllipoteichoic acid n24 linked N acetyl D glucosamine + 0.00180606 Anteisoheptadecanoyllipoteichoic acid n24 linked N acetyl D glucosamine + 0.00180606 Stearoyllipoteichoic acid n24 linked D alanine substituted + 0.00180606 Isoheptadecanoyllipoteichoic acid n24 linked D alanine substituted + 0.00180606 Anteisoheptadecanoyllipoteichoic acid n24 linked D alanine substituted + 0.00858713 Stearoylcardiolipin B subtilis + 0.00858713 Isoheptadecanoylcardiolipin B subtilis + 0.00858713 Anteisoheptadecanoylcardiolipin B subtilis + Protein biosynthesis + DNA replication + RNA transcription => 45.354 H2O + 41.257 ADP + 41.2491 Phosphate + 0.184897 PPi + 0.00793966 Dimethylbenzimidazole + 0.00793966 Cobinamide + Biomass + 0.00793966 apo ACP + 0.00722423 Peptidoglycan polymer n 1 subunits